Pathway: Biosynthesis of secondary metabolites - Vallitalea pronyensis (part 1 of 2)
KEGG pathway vpy01110
Organism: Vallitalea pronyensis (Prokaryotes > Bacteria > Clostridia > Vallitalea)
Derived from the reference map by orthology, which does not show that the pathway is active here.
Class: Pathway map

## Valine/isoleucine biosynthesis, pyruvate => valine / 2-oxobutanoate => isoleucine (module M00019, complete in this genome)
(1) Pyruvate <=> (S)-2-Acetolactate. (S)-2-Acetolactate + CO2 <=> 2 Pyruvate (R00226, EC 2.2.1.6). Catalysed by acetolactate synthase I/II/III large subunit: ilvB (HZI73_17380), ilvB (HZI73_18505); acetolactate synthase I/III small subunit: ilvN (HZI73_17415).
(2) (S)-2-Acetolactate <=> 3-Hydroxy-3-methyl-2-oxobutanoic acid (R05071, EC 1.1.1.86). Catalysed by ketol-acid reductoisomerase: ilvC (HZI73_17410).
(3) 3-Hydroxy-3-methyl-2-oxobutanoic acid <=> (R)-2,3-Dihydroxy-3-methylbutanoate. (R)-2,3-Dihydroxy-3-methylbutanoate + NADP+ <=> 3-Hydroxy-3-methyl-2-oxobutanoic acid + NADPH + H+ (R04440, EC 1.1.1.86). Catalysed by ketol-acid reductoisomerase: ilvC.
  Alternative to steps 2-3: (S)-2-Acetolactate => (R)-2,3-Dihydroxy-3-methylbutanoate. (R)-2,3-Dihydroxy-3-methylbutanoate + NADP+ <=> (S)-2-Acetolactate + NADPH + H+ (R04439, EC 1.1.1.86). Catalysed by ketol-acid reductoisomerase: ilvC.
(4) (R)-2,3-Dihydroxy-3-methylbutanoate <=> 3-Methyl-2-oxobutanoic acid. (R)-2,3-Dihydroxy-3-methylbutanoate <=> 3-Methyl-2-oxobutanoic acid + H2O (R04441, EC 4.2.1.9). Catalysed by dihydroxy-acid dehydratase: HZI73_07155, ilvD (HZI73_17385).
(5) 3-Methyl-2-oxobutanoic acid <=> L-Valine. L-Valine + 2-Oxoglutarate <=> 3-Methyl-2-oxobutanoic acid + L-Glutamate (R01214, EC 2.6.1.42). Catalysed by branched-chain amino acid aminotransferase: HZI73_20605.
(6) New starting compound: 2-Oxobutanoate <=> (S)-2-Aceto-2-hydroxybutanoate. Pyruvate + 2-Oxobutanoate <=> (S)-2-Aceto-2-hydroxybutanoate + CO2 (R08648, EC 2.2.1.6). Catalysed by acetolactate synthase I/II/III large subunit: ilvB; acetolactate synthase I/III small subunit: ilvN.
(7) (S)-2-Aceto-2-hydroxybutanoate <=> (R)-3-Hydroxy-3-methyl-2-oxopentanoate (R05069, EC 1.1.1.86). Catalysed by ketol-acid reductoisomerase: ilvC.
(8) (R)-3-Hydroxy-3-methyl-2-oxopentanoate <=> (R)-2,3-Dihydroxy-3-methylpentanoate. (R)-2,3-Dihydroxy-3-methylpentanoate + NADP+ <=> (R)-3-Hydroxy-3-methyl-2-oxopentanoate + NADPH + H+ (R05068, EC 1.1.1.86). Catalysed by ketol-acid reductoisomerase: ilvC.
(9) (R)-2,3-Dihydroxy-3-methylpentanoate <=> (S)-3-Methyl-2-oxopentanoic acid. (R)-2,3-Dihydroxy-3-methylpentanoate <=> (S)-3-Methyl-2-oxopentanoic acid + H2O (R05070, EC 4.2.1.9). Catalysed by dihydroxy-acid dehydratase: HZI73_07155, ilvD.
(10) (S)-3-Methyl-2-oxopentanoic acid <=> L-Isoleucine. L-Isoleucine + 2-Oxoglutarate <=> (S)-3-Methyl-2-oxopentanoic acid + L-Glutamate (R02199, EC 2.6.1.42). Catalysed by branched-chain amino acid aminotransferase: HZI73_20605.

## Histidine biosynthesis, PRPP => histidine (module M00026, complete in this genome)
(1) 5-Phospho-alpha-D-ribose 1-diphosphate <=> 1-(5-Phospho-D-ribosyl)-ATP. 1-(5-Phospho-D-ribosyl)-ATP + Diphosphate <=> ATP + 5-Phospho-alpha-D-ribose 1-diphosphate (R01071, EC 2.4.2.17). Catalysed by ATP phosphoribosyltransferase: HZI73_13835; ATP phosphoribosyltransferase regulatory subunit: hisZ (HZI73_13830).
(2) 1-(5-Phospho-D-ribosyl)-ATP <=> Phosphoribosyl-AMP. 1-(5-Phospho-D-ribosyl)-ATP + H2O <=> Phosphoribosyl-AMP + Diphosphate (R04035, EC 3.6.1.31). Catalysed by phosphoribosyl-AMP cyclohydrolase / phosphoribosyl-ATP pyrophosphohydrolase: HZI73_13870.
(3) Phosphoribosyl-AMP <=> 5-(5-Phospho-D-ribosylaminoformimino)-1-(5-phosphoribosyl)-imidazole-4-carboxamide. Phosphoribosyl-AMP + H2O <=> 5-(5-Phospho-D-ribosylaminoformimino)-1-(5-phosphoribosyl)-imidazole-4-carboxamide (R04037, EC 3.5.4.19). Catalysed by phosphoribosyl-AMP cyclohydrolase / phosphoribosyl-ATP pyrophosphohydrolase: HZI73_13870.
(4) 5-(5-Phospho-D-ribosylaminoformimino)-1-(5-phosphoribosyl)-imidazole-4-carboxamide <=> N-(5'-Phospho-D-1'-ribulosylformimino)-5-amino-1-(5''-phospho-D-ribosyl)-4-imidazolecarboxamide (R04640, EC 5.3.1.16). Catalysed by phosphoribosylformimino-5-aminoimidazole carboxamide ribotide isomerase: hisA (HZI73_13860), HZI73_16805.
(5) N-(5'-Phospho-D-1'-ribulosylformimino)-5-amino-1-(5''-phospho-D-ribosyl)-4-imidazolecarboxamide <=> D-erythro-1-(Imidazol-4-yl)glycerol 3-phosphate. N-(5'-Phospho-D-1'-ribulosylformimino)-5-amino-1-(5''-phospho-D-ribosyl)-4-imidazolecarboxamide + L-Glutamine <=> D-erythro-1-(Imidazol-4-yl)glycerol 3-phosphate + 1-(5'-Phosphoribosyl)-5-amino-4-imidazolecarboxamide + L-Glutamate (R04558, EC 4.3.2.10). Catalysed by imidazole glycerol-phosphate synthase subunit HisF: hisF (HZI73_16815); imidazole glycerol-phosphate synthase subunit HisH: hisH (HZI73_13855), hisH (HZI73_16820).
(6) D-erythro-1-(Imidazol-4-yl)glycerol 3-phosphate <=> 3-(Imidazol-4-yl)-2-oxopropyl phosphate. D-erythro-1-(Imidazol-4-yl)glycerol 3-phosphate <=> 3-(Imidazol-4-yl)-2-oxopropyl phosphate + H2O (R03457, EC 4.2.1.19). Catalysed by imidazoleglycerol-phosphate dehydratase: hisB (HZI73_13850).
(7) 3-(Imidazol-4-yl)-2-oxopropyl phosphate <=> L-Histidinol phosphate. L-Histidinol phosphate + 2-Oxoglutarate <=> 3-(Imidazol-4-yl)-2-oxopropyl phosphate + L-Glutamate (R03243, EC 2.6.1.9). Catalysed by histidinol-phosphate aminotransferase: hisC (HZI73_13845).
(8) L-Histidinol phosphate <=> L-Histidinol. L-Histidinol phosphate + H2O <=> L-Histidinol + Orthophosphate (R03013, EC 3.1.3.15). Catalysed by histidinol-phosphatase (PHP family): HZI73_11490, HZI73_18350.
(9) L-Histidinol <=> L-Histidinal. L-Histidinol + NAD+ <=> L-Histidinal + NADH + H+ (R03012, EC 1.1.1.23). Catalysed by histidinol dehydrogenase: hisD (HZI73_13840).
(10) L-Histidinal <=> L-Histidine. L-Histidinal + H2O + NAD+ <=> L-Histidine + NADH + H+ (R01163, EC 1.1.1.23). Catalysed by histidinol dehydrogenase: hisD.

## Lysine biosynthesis, DAP aminotransferase pathway, aspartate => lysine (module M00527, complete in this genome)
(1) L-Aspartate <=> 4-Phospho-L-aspartate. ATP + L-Aspartate <=> ADP + 4-Phospho-L-aspartate (R00480, EC 2.7.2.4). Catalysed by aspartate kinase: dapG (HZI73_12360), HZI73_22755.
(2) 4-Phospho-L-aspartate <=> L-Aspartate 4-semialdehyde. L-Aspartate 4-semialdehyde + Orthophosphate + NADP+ <=> 4-Phospho-L-aspartate + NADPH + H+ (R02291, EC 1.2.1.11). Catalysed by aspartate-semialdehyde dehydrogenase: asd (HZI73_09310).
(3) L-Aspartate 4-semialdehyde <=> (2S,4S)-4-Hydroxy-2,3,4,5-tetrahydrodipicolinate. L-Aspartate 4-semialdehyde + Pyruvate <=> (2S,4S)-4-Hydroxy-2,3,4,5-tetrahydrodipicolinate + H2O (R10147, EC 4.3.3.7). Catalysed by 4-hydroxy-tetrahydrodipicolinate synthase: HZI73_06800.
(4) (2S,4S)-4-Hydroxy-2,3,4,5-tetrahydrodipicolinate <=> 2,3,4,5-Tetrahydrodipicolinate. 2,3,4,5-Tetrahydrodipicolinate + NAD+ + H2O <=> (2S,4S)-4-Hydroxy-2,3,4,5-tetrahydrodipicolinate + NADH + H+ (R04198, EC 1.17.1.8). Catalysed by 4-hydroxy-tetrahydrodipicolinate reductase: HZI73_06795. Alternatively: 2,3,4,5-Tetrahydrodipicolinate + NADP+ + H2O <=> (2S,4S)-4-Hydroxy-2,3,4,5-tetrahydrodipicolinate + NADPH + H+ (R04199, EC 1.17.1.8). Catalysed by 4-hydroxy-tetrahydrodipicolinate reductase: HZI73_06795.
(5) 2,3,4,5-Tetrahydrodipicolinate <=> LL-2,6-Diaminoheptanedioate. LL-2,6-Diaminoheptanedioate + 2-Oxoglutarate <=> 2,3,4,5-Tetrahydrodipicolinate + L-Glutamate + H2O (R07613, EC 2.6.1.83). Catalysed by LL-diaminopimelate aminotransferase: HZI73_06555.
(6) LL-2,6-Diaminoheptanedioate <=> meso-2,6-Diaminoheptanedioate (R02735, EC 5.1.1.7). Catalysed by diaminopimelate epimerase: HZI73_06550.
(7) meso-2,6-Diaminoheptanedioate <=> L-Lysine. meso-2,6-Diaminoheptanedioate <=> L-Lysine + CO2 (R00451, EC 4.1.1.20). Catalysed by diaminopimelate decarboxylase: lysA (HZI73_16735), lysA (HZI73_21130).

## Tryptophan biosynthesis, chorismate => tryptophan (module M00023, complete in this genome)
(1) Chorismate <=> Anthranilate. Chorismate + Ammonia <=> Anthranilate + Pyruvate + H2O (R00985, EC 4.1.3.27). Catalysed by anthranilate synthase component I: trpE (HZI73_15975); anthranilate synthase component II: HZI73_15970. Alternatively: Chorismate + L-Glutamine <=> Anthranilate + Pyruvate + L-Glutamate (R00986, EC 4.1.3.27). Catalysed by anthranilate synthase component I: trpE; anthranilate synthase component II: HZI73_15970.
(2) Anthranilate <=> N-(5-Phospho-D-ribosyl)anthranilate. N-(5-Phospho-D-ribosyl)anthranilate + Diphosphate <=> Anthranilate + 5-Phospho-alpha-D-ribose 1-diphosphate (R01073, EC 2.4.2.18). Catalysed by anthranilate phosphoribosyltransferase: trpD (HZI73_15965).
(3) N-(5-Phospho-D-ribosyl)anthranilate <=> 1-(2-Carboxyphenylamino)-1-deoxy-D-ribulose 5-phosphate (R03509, EC 5.3.1.24). Catalysed by phosphoribosylanthranilate isomerase: HZI73_15955.
(4) 1-(2-Carboxyphenylamino)-1-deoxy-D-ribulose 5-phosphate <=> Indoleglycerol phosphate. 1-(2-Carboxyphenylamino)-1-deoxy-D-ribulose 5-phosphate <=> Indoleglycerol phosphate + CO2 + H2O (R03508, EC 4.1.1.48). Catalysed by indole-3-glycerol phosphate synthase: trpC (HZI73_15960).
(5) Indoleglycerol phosphate <=> L-Tryptophan. L-Serine + Indoleglycerol phosphate <=> L-Tryptophan + D-Glyceraldehyde 3-phosphate + H2O (R02722, EC 4.2.1.20). Catalysed by tryptophan synthase alpha chain: HZI73_15945; tryptophan synthase beta chain: trpB (HZI73_15950), trpB (HZI73_19810).

## Leucine biosynthesis, 2-oxoisovalerate => 2-oxoisocaproate (module M00432, complete in this genome)
(1) 3-Methyl-2-oxobutanoic acid + Acetyl-CoA <=> alpha-Isopropylmalate. alpha-Isopropylmalate + CoA <=> Acetyl-CoA + 3-Methyl-2-oxobutanoic acid + H2O (R01213, EC 2.3.3.13). Catalysed by 2-isopropylmalate synthase: leuA (HZI73_15360), HZI73_17405.
(2) alpha-Isopropylmalate <=> (2R,3S)-3-Isopropylmalate. alpha-Isopropylmalate <=> 2-Isopropylmaleate + H2O (R03968, EC 4.2.1.33). Catalysed by 3-isopropylmalate/(R)-2-methylmalate dehydratase large subunit: leuC (HZI73_17400); 3-isopropylmalate/(R)-2-methylmalate dehydratase small subunit: leuD (HZI73_17395). Then: (2R,3S)-3-Isopropylmalate <=> 2-Isopropylmaleate + H2O (R04001, EC 4.2.1.33). Catalysed by 3-isopropylmalate/(R)-2-methylmalate dehydratase large subunit: leuC; 3-isopropylmalate/(R)-2-methylmalate dehydratase small subunit: leuD.
(3) (2R,3S)-3-Isopropylmalate => 4-Methyl-2-oxopentanoate. (2R,3S)-3-Isopropylmalate + NAD+ <=> (2S)-2-Isopropyl-3-oxosuccinate + NADH + H+ (R04426, EC 1.1.1.85). Catalysed by 3-isopropylmalate dehydrogenase: leuB (HZI73_17390). Then: 4-Methyl-2-oxopentanoate + CO2 <=> (2S)-2-Isopropyl-3-oxosuccinate (R01652). Non-enzymatic.

## dTDP-L-Rha biosynthesis, Glc-1P => dTDP-L-Rha (module M00793, complete in this genome)
(1) D-Glucose 1-phosphate <=> dTDP-glucose. dTTP + D-Glucose 1-phosphate <=> Diphosphate + dTDP-glucose (R02328, EC 2.7.7.24). Catalysed by glucose-1-phosphate thymidylyltransferase: rfbA (HZI73_21890).
(2) dTDP-glucose <=> dTDP-4-oxo-6-deoxy-D-glucose. dTDP-glucose <=> dTDP-4-oxo-6-deoxy-D-glucose + H2O (R06513, EC 4.2.1.46). Catalysed by dTDP-glucose 4,6-dehydratase: rfbB (HZI73_21880).
(3) dTDP-4-oxo-6-deoxy-D-glucose <=> dTDP-4-dehydro-beta-L-rhamnose (R06514, EC 5.1.3.13). Catalysed by dTDP-4-dehydrorhamnose 3,5-epimerase: rfbC (HZI73_21885).
(4) dTDP-4-dehydro-beta-L-rhamnose <=> dTDP-L-rhamnose. dTDP-L-rhamnose + NADP+ <=> dTDP-4-dehydro-beta-L-rhamnose + NADPH + H+ (R02777, EC 1.1.1.133). Catalysed by dTDP-4-dehydrorhamnose reductase: rfbD (HZI73_21895).

## Cysteine biosynthesis, serine => cysteine (module M00021, complete in this genome)
(1) L-Serine <=> O-Acetyl-L-serine. L-Serine + Acetyl-CoA <=> O-Acetyl-L-serine + CoA (R00586, EC 2.3.1.30). Catalysed by serine O-acetyltransferase: cysE (HZI73_10515).
(2) O-Acetyl-L-serine + Hydrogen sulfide <=> L-Cysteine. O-Acetyl-L-serine + Hydrogen sulfide <=> L-Cysteine + Acetate (R00897, EC 2.5.1.47). Catalysed by cysteine synthase: HZI73_14800, cysK (HZI73_18570).

## Riboflavin biosynthesis, plants and bacteria, GTP => riboflavin/FMN/FAD (module M00125, partly present)
(1) GTP <=> 2,5-Diamino-6-(5-phospho-D-ribosylamino)pyrimidin-4(3H)-one. GTP + 4 H2O <=> Formate + 2,5-Diamino-6-(5-phospho-D-ribosylamino)pyrimidin-4(3H)-one + 2 Orthophosphate (R00425, EC 3.5.4.25). Catalysed by 3,4-dihydroxy 2-butanone 4-phosphate synthase / GTP cyclohydrolase II: HZI73_23785.
(2) 2,5-Diamino-6-(5-phospho-D-ribosylamino)pyrimidin-4(3H)-one <=> 5-Amino-6-(5'-phosphoribosylamino)uracil. 2,5-Diamino-6-(5-phospho-D-ribosylamino)pyrimidin-4(3H)-one + H2O <=> 5-Amino-6-(5'-phosphoribosylamino)uracil + Ammonia (R03459, EC 3.5.4.26). Catalysed by diaminohydroxyphosphoribosylaminopyrimidine deaminase / 5-amino-6-(5-phosphoribosylamino)uracil reductase: ribD (HZI73_23795).
(3) 5-Amino-6-(5'-phosphoribosylamino)uracil <=> 5-Amino-6-(5'-phospho-D-ribitylamino)uracil. 5-Amino-6-(5'-phospho-D-ribitylamino)uracil + NADP+ <=> 5-Amino-6-(5'-phosphoribosylamino)uracil + NADPH + H+ (R03458, EC 1.1.1.193). Catalysed by diaminohydroxyphosphoribosylaminopyrimidine deaminase / 5-amino-6-(5-phosphoribosylamino)uracil reductase: ribD.
(4) 5-Amino-6-(5'-phospho-D-ribitylamino)uracil <=> 5-Amino-6-(1-D-ribitylamino)uracil. Reaction R07280. No gene is listed for this step.
(5) New starting compound: D-Ribulose 5-phosphate <=> L-3,4-Dihydroxybutan-2-one 4-phosphate. D-Ribulose 5-phosphate <=> L-3,4-Dihydroxybutan-2-one 4-phosphate + Formate (R07281, EC 4.1.99.12). Catalysed by 3,4-dihydroxy 2-butanone 4-phosphate synthase / GTP cyclohydrolase II: HZI73_23785.
(6) 5-Amino-6-(1-D-ribitylamino)uracil + L-3,4-Dihydroxybutan-2-one 4-phosphate <=> 6,7-Dimethyl-8-(D-ribityl)lumazine. 5-Amino-6-(1-D-ribitylamino)uracil + L-3,4-Dihydroxybutan-2-one 4-phosphate <=> 6,7-Dimethyl-8-(D-ribityl)lumazine + 2 H2O + Orthophosphate (R04457, EC 2.5.1.78). Catalysed by 6,7-dimethyl-8-ribityllumazine synthase: HZI73_23780.
(7) 6,7-Dimethyl-8-(D-ribityl)lumazine <=> Riboflavin. 2 6,7-Dimethyl-8-(D-ribityl)lumazine <=> Riboflavin + 5-Amino-6-(1-D-ribitylamino)uracil (R00066, EC 2.5.1.9). Catalysed by riboflavin synthase: ribE (HZI73_23790).
(8) Riboflavin <=> FMN. ATP + Riboflavin <=> ADP + FMN (R00549, EC 2.7.1.26). Catalysed by riboflavin kinase / FMN adenylyltransferase: HZI73_12145.
(9) FMN <=> FAD. ATP + FMN <=> Diphosphate + FAD (R00161, EC 2.7.7.2). Catalysed by riboflavin kinase / FMN adenylyltransferase: HZI73_12145.

## C5 isoprenoid biosynthesis, non-mevalonate pathway (module M00096, partly present)
(1) D-Glyceraldehyde 3-phosphate + Pyruvate <=> 1-Deoxy-D-xylulose 5-phosphate. Pyruvate + D-Glyceraldehyde 3-phosphate <=> 1-Deoxy-D-xylulose 5-phosphate + CO2 (R05636, EC 2.2.1.7). Catalysed by 1-deoxy-D-xylulose-5-phosphate synthase: HZI73_16530.
(2) 1-Deoxy-D-xylulose 5-phosphate <=> 2-C-Methyl-D-erythritol 4-phosphate. 2-C-Methyl-D-erythritol 4-phosphate + NADP+ <=> 1-Deoxy-D-xylulose 5-phosphate + NADPH + H+ (R05688, EC 1.1.1.267). Catalysed by 1-deoxy-D-xylulose-5-phosphate reductoisomerase: HZI73_13620.
(3) 2-C-Methyl-D-erythritol 4-phosphate <=> 4-(Cytidine 5'-diphospho)-2-C-methyl-D-erythritol. 2-C-Methyl-D-erythritol 4-phosphate + CTP <=> 4-(Cytidine 5'-diphospho)-2-C-methyl-D-erythritol + Diphosphate (R05633, EC 2.7.7.60). Catalysed by 2-C-methyl-D-erythritol 4-phosphate cytidylyltransferase: ispD (HZI73_22615).
(4) 4-(Cytidine 5'-diphospho)-2-C-methyl-D-erythritol <=> 2-Phospho-4-(cytidine 5'-diphospho)-2-C-methyl-D-erythritol. 4-(Cytidine 5'-diphospho)-2-C-methyl-D-erythritol + ATP <=> 2-Phospho-4-(cytidine 5'-diphospho)-2-C-methyl-D-erythritol + ADP (R05634, EC 2.7.1.148). Catalysed by 4-diphosphocytidyl-2-C-methyl-D-erythritol kinase: HZI73_03430.
(5) 2-Phospho-4-(cytidine 5'-diphospho)-2-C-methyl-D-erythritol <=> 2-C-Methyl-D-erythritol 2,4-cyclodiphosphate. 2-Phospho-4-(cytidine 5'-diphospho)-2-C-methyl-D-erythritol <=> 2-C-Methyl-D-erythritol 2,4-cyclodiphosphate + CMP (R05637, EC 4.6.1.12). Catalysed by 2-C-methyl-D-erythritol 2,4-cyclodiphosphate synthase: HZI73_10480.
(6) 2-C-Methyl-D-erythritol 2,4-cyclodiphosphate <=> 1-Hydroxy-2-methyl-2-butenyl 4-diphosphate. 2-C-Methyl-D-erythritol 2,4-cyclodiphosphate + 2 Reduced ferredoxin <=> 1-Hydroxy-2-methyl-2-butenyl 4-diphosphate + H2O + 2 Oxidized ferredoxin (R08689, EC 1.17.7.1). Catalysed by (E)-4-hydroxy-3-methylbut-2-enyl-diphosphate synthase: ispG (HZI73_13630). Alternatively: 1-Hydroxy-2-methyl-2-butenyl 4-diphosphate + H2O + Oxidized flavodoxin <=> 2-C-Methyl-D-erythritol 2,4-cyclodiphosphate + Reduced flavodoxin (R10859, EC 1.17.7.3). Catalysed by (E)-4-hydroxy-3-methylbut-2-enyl-diphosphate synthase: ispG.
(7) 1-Hydroxy-2-methyl-2-butenyl 4-diphosphate <=> Isopentenyl diphosphate. 1-Hydroxy-2-methyl-2-butenyl 4-diphosphate + 2 Reduced ferredoxin + 2 H+ <=> Isopentenyl diphosphate + 2 Oxidized ferredoxin + H2O (R05884, EC 1.17.7.4). Catalysed by 4-hydroxy-3-methylbut-2-en-1-yl diphosphate reductase: ispH (HZI73_12735).
(8) Isopentenyl diphosphate <=> Dimethylallyl diphosphate. Reaction R01123. No gene is listed for this step.

## Shikimate pathway, phosphoenolpyruvate + erythrose-4P => chorismate (module M00022, partly present)
(1) Phosphoenolpyruvate + D-Erythrose 4-phosphate <=> 2-Dehydro-3-deoxy-D-arabino-heptonate 7-phosphate. Phosphoenolpyruvate + D-Erythrose 4-phosphate + H2O <=> 2-Dehydro-3-deoxy-D-arabino-heptonate 7-phosphate + Orthophosphate (R01826, EC 2.5.1.54). Catalysed by 3-deoxy-7-phosphoheptulonate synthase: aroF (HZI73_11400), aroF (HZI73_25660); 3-deoxy-7-phosphoheptulonate synthase / chorismate mutase: HZI73_05495, HZI73_05740.
(2) 2-Dehydro-3-deoxy-D-arabino-heptonate 7-phosphate <=> 3-Dehydroquinate. 2-Dehydro-3-deoxy-D-arabino-heptonate 7-phosphate <=> 3-Dehydroquinate + Orthophosphate (R03083, EC 4.2.3.4). Catalysed by 3-dehydroquinate synthase: aroB (HZI73_14185).
(3) 3-Dehydroquinate <=> 3-Dehydroshikimate. 3-Dehydroquinate <=> 3-Dehydroshikimate + H2O (R03084, EC 4.2.1.10). Catalysed by 3-dehydroquinate dehydratase II: aroQ (HZI73_16625).
(4) 3-Dehydroshikimate <=> Shikimate. Reaction R02413. No gene is listed for this step.
(5) Shikimate <=> Shikimate 3-phosphate. ATP + Shikimate <=> ADP + Shikimate 3-phosphate (R02412, EC 2.7.1.71). Catalysed by shikimate kinase: HZI73_02190, HZI73_16630.
(6) Shikimate 3-phosphate <=> 5-O-(1-Carboxyvinyl)-3-phosphoshikimate. Phosphoenolpyruvate + Shikimate 3-phosphate <=> Orthophosphate + 5-O-(1-Carboxyvinyl)-3-phosphoshikimate (R03460, EC 2.5.1.19). Catalysed by 3-phosphoshikimate 1-carboxyvinyltransferase: aroA (HZI73_11390).
(7) 5-O-(1-Carboxyvinyl)-3-phosphoshikimate <=> Chorismate. 5-O-(1-Carboxyvinyl)-3-phosphoshikimate <=> Chorismate + Orthophosphate (R01714, EC 4.2.3.5). Catalysed by chorismate synthase: aroC (HZI73_16140).

## Threonine biosynthesis, aspartate => homoserine => threonine (module M00018, partly present)
(1) L-Aspartate <=> 4-Phospho-L-aspartate. Reaction R00480 (dapG, HZI73_22755), as in step 1 of module M00527.
(2) 4-Phospho-L-aspartate <=> L-Aspartate 4-semialdehyde. Reaction R02291 (asd), as in step 2 of module M00527.
(3) L-Aspartate 4-semialdehyde <=> L-Homoserine. L-Homoserine + NAD+ <=> L-Aspartate 4-semialdehyde + NADH + H+ (R01773, EC 1.1.1.3). Catalysed by homoserine dehydrogenase: HZI73_22765. Alternatively: L-Homoserine + NADP+ <=> L-Aspartate 4-semialdehyde + NADPH + H+ (R01775, EC 1.1.1.3). Catalysed by homoserine dehydrogenase: HZI73_22765.
(4) L-Homoserine <=> O-Phospho-L-homoserine. Reaction R01771. No gene is listed for this step.
(5) O-Phospho-L-homoserine <=> L-Threonine. O-Phospho-L-homoserine + H2O <=> L-Threonine + Orthophosphate (R01466, EC 4.2.3.1). Catalysed by threonine synthase: HZI73_11345, thrC (HZI73_14785).

## Ornithine-ammonia cycle (module M00978, partly present)
(1) Ammonia <=> L-Glutamine. ATP + L-Glutamate + Ammonia <=> ADP + Orthophosphate + L-Glutamine (R00253, EC 6.3.1.2). Catalysed by glutamine synthetase: glnA (HZI73_05035), glnA (HZI73_06620), HZI73_06630.
(2) L-Glutamine <=> Carbamoyl phosphate. 2 ATP + L-Glutamine + HCO3- + H2O <=> 2 ADP + Orthophosphate + L-Glutamate + Carbamoyl phosphate (R00575, EC 6.3.5.5). Catalysed by carbamoyl-phosphate synthase large subunit: carB (HZI73_06310), HZI73_06390, carB (HZI73_17205); carbamoyl-phosphate synthase small subunit: carA (HZI73_06305), carA (HZI73_17210).
(3) Carbamoyl phosphate <=> L-Citrulline. Carbamoyl phosphate + L-Ornithine <=> Orthophosphate + L-Citrulline (R01398, EC 2.1.3.3). Catalysed by ornithine carbamoyltransferase: argF (HZI73_07765), argF (HZI73_17685).
(4) L-Citrulline <=> N-(L-Arginino)succinate. ATP + L-Citrulline + L-Aspartate <=> AMP + Diphosphate + N-(L-Arginino)succinate (R01954, EC 6.3.4.5). Catalysed by argininosuccinate synthase: HZI73_17240.
(5) N-(L-Arginino)succinate <=> L-Arginine. N-(L-Arginino)succinate <=> Fumarate + L-Arginine (R01086, EC 4.3.2.1). Catalysed by argininosuccinate lyase: argH (HZI73_17245).
(6) L-Arginine <=> CO2 + Ammonia. Reaction R13308. No gene is listed for this step.

## Pantothenate biosynthesis, valine/L-aspartate => pantothenate (module M00119, partly present)
(1) L-Valine <=> 3-Methyl-2-oxobutanoic acid. Reaction R01214 (HZI73_20605), as in step 5 of module M00019.
(2) 3-Methyl-2-oxobutanoic acid <=> 2-Dehydropantoate. 5,10-Methylenetetrahydrofolate + 3-Methyl-2-oxobutanoic acid + H2O <=> Tetrahydrofolate + 2-Dehydropantoate (R01226, EC 2.1.2.11). Catalysed by 3-methyl-2-oxobutanoate hydroxymethyltransferase: panB (HZI73_05710).
(3) 2-Dehydropantoate <=> (R)-Pantoate. Reaction R02472. No gene is listed for this step.
(4) New starting compound: L-Aspartate <=> beta-Alanine. L-Aspartate <=> beta-Alanine + CO2 (R00489, EC 4.1.1.11). Catalysed by aspartate 1-decarboxylase: HZI73_05720.
(5) (R)-Pantoate + beta-Alanine <=> Pantothenate. ATP + (R)-Pantoate + beta-Alanine <=> AMP + Diphosphate + Pantothenate (R02473, EC 6.3.2.1). Catalysed by pantoate--beta-alanine ligase: HZI73_05715.

## Phenylalanine biosynthesis, chorismate => phenylpyruvate => phenylalanine (module M00024, partly present)
(1) Chorismate <=> Prephenate (R01715, EC 5.4.99.5). Catalysed by chorismate mutase: aroH (HZI73_12725); chorismate mutase: HZI73_22770; 3-deoxy-7-phosphoheptulonate synthase / chorismate mutase: HZI73_05495, HZI73_05740; chorismate mutase / prephenate dehydratase: pheA (HZI73_25665).
(2) Prephenate <=> Phenylpyruvate. Prephenate <=> Phenylpyruvate + H2O + CO2 (R01373, EC 4.2.1.51). Catalysed by chorismate mutase / prephenate dehydratase: pheA.
(3) Phenylpyruvate <=> L-Phenylalanine. L-Phenylalanine + 2-Oxoglutarate <=> Phenylpyruvate + L-Glutamate (R00694, EC 2.6.1.1, 2.6.1.9). Catalysed by aspartate aminotransferase: HZI73_12460; histidinol-phosphate aminotransferase: hisC; aspartate aminotransferase: HZI73_03395.

## C10-C20 isoprenoid biosynthesis, bacteria (module M00364, partly present)
(1) Dimethylallyl diphosphate + Isopentenyl diphosphate <=> Geranyl diphosphate. Dimethylallyl diphosphate + Isopentenyl diphosphate <=> Diphosphate + Geranyl diphosphate (R01658, EC 2.5.1.1). Catalysed by geranylgeranyl diphosphate synthase, type II: HZI73_16545.
(2) Geranyl diphosphate + Isopentenyl diphosphate <=> trans,trans-Farnesyl diphosphate. Geranyl diphosphate + Isopentenyl diphosphate <=> Diphosphate + trans,trans-Farnesyl diphosphate (R02003, EC 2.5.1.10). Catalysed by geranylgeranyl diphosphate synthase, type II: HZI73_16545.
(3) trans,trans-Farnesyl diphosphate + Isopentenyl diphosphate <=> Geranylgeranyl diphosphate. trans,trans-Farnesyl diphosphate + Isopentenyl diphosphate <=> Diphosphate + Geranylgeranyl diphosphate (R02061, EC 2.5.1.29). Catalysed by geranylgeranyl diphosphate synthase, type II: HZI73_16545.

## Trehalose biosynthesis, D-glucose-1P => trehalose (module M00565, partly present)
(1) D-Glucose 1-phosphate <=> ADP-glucose. ATP + D-Glucose 1-phosphate <=> Diphosphate + ADP-glucose (R00948, EC 2.7.7.27). Catalysed by glucose-1-phosphate adenylyltransferase: glgD (HZI73_00255), HZI73_00260.
(2) ADP-glucose <=> Amylose. ADP-glucose + Amylose <=> ADP + Amylose (R02421, EC 2.4.1.21). Catalysed by starch synthase: HZI73_00920.
(3) Amylose <=> Starch (R02110, EC 2.4.1.18). Catalysed by 1,4-alpha-glucan branching enzyme: glgB (HZI73_17355).
(4) Starch <=> Maltodextrin. Reaction R11261. No gene is listed for this step.
(5) Maltodextrin <=> 1-alpha-D-[(1->4)-alpha-D-Glucosyl](n-1)-alpha-D-glucopyranoside. Reaction R01824. No gene is listed for this step.
(6) 1-alpha-D-[(1->4)-alpha-D-Glucosyl](n-1)-alpha-D-glucopyranoside <=> alpha,alpha-Trehalose. Reaction R11256. No gene is listed for this step.

## Further reactions
  2,3-Dimethyl-5-phytylquinol <=> gamma-Tocopherol (R07502, EC 5.5.1.24). Catalysed by tocopherol cyclase: HZI73_19765.
  2-Methyl-6-phytylquinol <=> delta-Tocopherol (R07503, EC 5.5.1.24). Catalysed by tocopherol cyclase: HZI73_19765.
  6-Geranylgeranyl-2,3-dimethylbenzene-1,4-diol <=> gamma-Tocotrienol. gamma-Tocotrienol <=> 6-Geranylgeranyl-2,3-dimethylbenzene-1,4-diol (R10624, EC 5.5.1.24). Catalysed by tocopherol cyclase: HZI73_19765.
  6-Geranylgeranyl-2-methylbenzene-1,4-diol <=> delta-Tocotrienol. delta-Tocotrienol <=> 6-Geranylgeranyl-2-methylbenzene-1,4-diol (R10623, EC 5.5.1.24). Catalysed by tocopherol cyclase: HZI73_19765.
  Acetyl-CoA <=> Acetoacetyl-CoA. 2 Acetyl-CoA <=> CoA + Acetoacetyl-CoA (R00238, EC 2.3.1.9). Catalysed by acetyl-CoA C-acetyltransferase: HZI73_02155, HZI73_15720.
  trans-Anhydromevalonate 5-phosphate <=> Isopentenyl phosphate. trans-Anhydromevalonate 5-phosphate <=> Isopentenyl phosphate + CO2 (R12895, EC 4.1.1.126). Catalysed by flavin prenyltransferase: HZI73_05165.
  Uroporphyrinogen III <=> Coproporphyrinogen III. Uroporphyrinogen III <=> Coproporphyrinogen III + 4 CO2 (R03197, EC 4.1.1.37). Catalysed by uroporphyrinogen decarboxylase: HZI73_06565, HZI73_09580, HZI73_15850, HZI73_21355, HZI73_23270.
  Protoporphyrinogen IX <=> Protoporphyrin. Protoporphyrinogen IX + 3 Quinone <=> Protoporphyrin + 3 Hydroquinone (R09489, EC 1.3.5.3). Catalysed by menaquinone-dependent protoporphyrinogen oxidase: HZI73_07560, HZI73_09520, HZI73_14475, HZI73_25650.
  2-Phosphoglycolate <=> Glycolate. 2-Phosphoglycolate + H2O <=> Glycolate + Orthophosphate (R01334, EC 3.1.3.18). Catalysed by phosphoglycolate phosphatase: HZI73_09990.
  Glyoxylate + L-Glutamate <=> 2-Oxoglutarate + Glycine. Glycine + 2-Oxoglutarate <=> Glyoxylate + L-Glutamate (R00372, EC 2.6.1.44). Catalysed by alanine-glyoxylate transaminase / (R)-3-amino-2-methylpropionate-pyruvate transaminase: HZI73_11325.
  Glycine <=> L-Serine. 5,10-Methylenetetrahydrofolate + Glycine + H2O <=> Tetrahydrofolate + L-Serine (R00945, EC 2.1.2.1). Catalysed by glycine hydroxymethyltransferase: HZI73_15465.
  Glycine <=> Ammonia. Glycine + Tetrahydrofolate + NAD+ <=> 5,10-Methylenetetrahydrofolate + Ammonia + CO2 + NADH + H+ (R01221, EC 1.4.1.27). Catalysed by glycine cleavage system P protein (glycine dehydrogenase) subunit 1: gcvPA (HZI73_12900); glycine cleavage system P protein (glycine dehydrogenase) subunit 2: gcvPB (HZI73_12905); dihydrolipoyl dehydrogenase: lpdA (HZI73_07550), lpdA (HZI73_12910), HZI73_23290; glycine cleavage system T protein (aminomethyltransferase): gcvT (HZI73_12890); glycine cleavage system H protein: gcvH (HZI73_12895).
  L-Prolyl-[pcp] <=> Pyrrole-2-carbonyl-[pcp]. L-Prolyl-[pcp] + 2 Electron-transferring flavoprotein <=> Pyrrole-2-carbonyl-[pcp] + 2 Reduced electron-transferring flavoprotein (R06747, EC 1.3.8.14). Catalysed by L-prolyl-PCP dehydrogenase: HZI73_06095.
  4-Hydroxybenzoate + all-trans-Polyprenyl diphosphate <=> 4-Hydroxy-3-polyprenylbenzoate. all-trans-Polyprenyl diphosphate + 4-Hydroxybenzoate <=> 4-Hydroxy-3-polyprenylbenzoate + Diphosphate (R05000, EC 2.5.1.39). Catalysed by 4-hydroxybenzoate polyprenyltransferase: HZI73_05160.
  4-Hydroxy-3-polyprenylbenzoate <=> 2-Polyprenylphenol. 2-Polyprenylphenol + CO2 <=> 4-Hydroxy-3-polyprenylbenzoate (R04985, EC 4.1.1.98). Catalysed by 4-hydroxy-3-polyprenylbenzoate decarboxylase: HZI73_05155; flavin prenyltransferase: HZI73_05165.
  D-Fructose 6-phosphate <=> D-Mannose 6-phosphate. D-Mannose 6-phosphate <=> D-Fructose 6-phosphate (R00772, EC 5.3.1.8). Catalysed by mannose-6-phosphate isomerase: manA (HZI73_03270).
  Anthraniloyl-CoA <=> 2-Methylquinolin-4-ol. Anthraniloyl-CoA + 2 Malonyl-CoA <=> 2-Methylquinolin-4-ol + 3 CO2 + 3 CoA (R12049, EC 2.3.1.-). Catalysed by acyl carrier protein: acpP (HZI73_01280), HZI73_05785, HZI73_05885, HZI73_05985, HZI73_09590, acpP (HZI73_11900).
  Indoleglycerol phosphate <=> Indole. Indoleglycerol phosphate <=> Indole + D-Glyceraldehyde 3-phosphate (R02340, EC 4.2.1.20). Catalysed by tryptophan synthase alpha chain: HZI73_15945; tryptophan synthase beta chain: trpB.
  L-Methionine <=> S-Adenosyl-L-methionine. Orthophosphate + Diphosphate + S-Adenosyl-L-methionine <=> ATP + L-Methionine + H2O (R00177, EC 2.5.1.6). Catalysed by S-adenosylmethionine synthetase: HZI73_03710, HZI73_05870.
  Acetyl-CoA + Oxaloacetate <=> Citrate. Citrate + CoA <=> Acetyl-CoA + H2O + Oxaloacetate (R00351, EC 2.3.3.5). Catalysed by 2-methylcitrate synthase: HZI73_11690.
  Citrate <=> cis-Aconitate. Citrate <=> cis-Aconitate + H2O (R01325, EC 4.2.1.3). Catalysed by aconitate hydratase A / 2-methylisocitrate dehydratase: HZI73_11460.
  cis-Aconitate <=> Isocitrate. Isocitrate <=> cis-Aconitate + H2O (R01900, EC 4.2.1.3). Catalysed by aconitate hydratase A / 2-methylisocitrate dehydratase: HZI73_11460.
  L-Ornithine <=> D-Ornithine (R00672, EC 5.1.1.12). Catalysed by ornithine racemase: HZI73_17650.
  L-Arogenate <=> L-Phenylalanine. L-Arogenate <=> L-Phenylalanine + H2O + CO2 (R00691, EC 4.2.1.51). Catalysed by chorismate mutase / prephenate dehydratase: pheA.
  trans,trans-Farnesyl diphosphate <=> di-trans,poly-cis-Undecaprenyl diphosphate. trans,trans-Farnesyl diphosphate + 8 Isopentenyl diphosphate <=> di-trans,poly-cis-Undecaprenyl diphosphate + 8 Diphosphate (R06447, EC 2.5.1.31). Catalysed by undecaprenyl diphosphate synthase: HZI73_12500, HZI73_13610.
  Acyl-carrier protein + Malonyl-CoA <=> Malonyl-[acyl-carrier protein]. Malonyl-CoA + Acyl-carrier protein <=> CoA + Malonyl-[acyl-carrier protein] (R01626, EC 2.3.1.39). Catalysed by [acyl-carrier-protein] S-malonyltransferase: fabD (HZI73_01270), HZI73_05905, HZI73_06140.
  Acetyl-CoA <=> Malonyl-CoA. ATP + Acetyl-CoA + HCO3- <=> ADP + Orthophosphate + Malonyl-CoA (R00742, EC 6.4.1.2). Catalysed by acetyl-CoA carboxylase, biotin carboxylase subunit: HZI73_01245; acetyl-CoA carboxylase carboxyl transferase subunit alpha: HZI73_01235; acetyl-CoA carboxylase carboxyl transferase subunit beta: HZI73_01240; acetyl-CoA carboxylase biotin carboxyl carrier protein: accB (HZI73_01255).
  Acetaldehyde <=> Acetate. Acetaldehyde + NAD+ + H2O <=> Acetate + NADH + H+ (R00710, EC 1.2.1.3). Catalysed by aldehyde dehydrogenase (NAD+): HZI73_14310.
  cis-beta-D-Glucosyl-2-hydroxycinnamate <=> cis-2-Hydroxycinnamate. cis-beta-D-Glucosyl-2-hydroxycinnamate + H2O <=> cis-2-Hydroxycinnamate + D-Glucose (R04998, EC 3.2.1.21). Catalysed by beta-glucosidase: HZI73_04645, HZI73_05475, HZI73_07070, HZI73_07125, HZI73_07360, HZI73_15080, HZI73_16335, bglX (HZI73_19130), HZI73_21590.
  Malonyl-CoA <=> Dodecanoyl-[acyl-carrier protein]. Malonyl-CoA + Acetyl-CoA <=> Dodecanoyl-[acyl-carrier protein] (R11671). Catalysed by 3-oxoacyl-[acyl-carrier protein] reductase: fabG (HZI73_01265), HZI73_05955, fabG (HZI73_15725), fabG (HZI73_23030); [acyl-carrier-protein] S-malonyltransferase: fabD, HZI73_05905, HZI73_06140.
